Caprolactam degradation - Klebsiella pneumoniae subsp. pneumoniae KPNIH29
KEGG pathway kpv00930
Organism: Klebsiella pneumoniae subsp. pneumoniae KPNIH29 (Prokaryotes > Bacteria > Enterobacteria > Klebsiella)
Projected from a reference pathway through KEGG orthologs, so not all of it need apply to this organism.
Class: Metabolism > Xenobiotics biodegradation and metabolism

[Reactions]
* epsilon-Caprolactone => 6-Hydroxyhexanoic acid. epsilon-Caprolactone + H2O <=> 6-Hydroxyhexanoic acid (R03751, EC 3.1.1.17). Catalysed by gluconolactonase: KPNIH29_25465.
* 5-Carboxy-2-pentenoyl-CoA => (3S)-3-Hydroxyadipyl-CoA. 5-Carboxy-2-pentenoyl-CoA + H2O <=> (3S)-3-Hydroxyadipyl-CoA (R06942, EC 4.2.1.17). Catalysed by enoyl-CoA hydratase: KPNIH29_11800; 3-hydroxyacyl-CoA dehydrogenase / enoyl-CoA hydratase / 3-hydroxybutyryl-CoA epimerase: fadJ (KPNIH29_18930); 3-hydroxyacyl-CoA dehydrogenase / enoyl-CoA hydratase / 3-hydroxybutyryl-CoA epimerase / enoyl-CoA isomerase: fadB (KPNIH29_00975).
* (3S)-3-Hydroxyadipyl-CoA => 3-Oxoadipyl-CoA. (3S)-3-Hydroxyadipyl-CoA + NAD+ <=> 3-Oxoadipyl-CoA + NADH + H+ (R06941, EC 1.1.1.35). Catalysed by 3-hydroxyacyl-CoA dehydrogenase / enoyl-CoA hydratase / 3-hydroxybutyryl-CoA epimerase: fadJ; 3-hydroxyacyl-CoA dehydrogenase / enoyl-CoA hydratase / 3-hydroxybutyryl-CoA epimerase / enoyl-CoA isomerase: fadB.

[Compounds on the reference map, across all species]
Cyclohexanone; Cyclohexylamine; Cyclohexanol; 2-Hydroxycyclohexan-1-one; N-(6-Aminohexanoyl)-6-aminohexanoate; epsilon-Caprolactone; 3-Oxoadipyl-CoA; 6-Aminohexanoate; Cyclohexylsulfamate; 6-Hydroxyhexan-6-olide; trans-1,2-Cyclohexanediol; 1,8-Diazacyclotetradecane-2,9-dione; Adipate semialdehyde; 6-Hydroxyhexanoic acid; Adipate; Cyclohexane-1,2-dione; epsilon-Caprolactam; Cyclohexane; N-Cyclohexylformamide; Cyclohexyl isocyanide; cis-1,2-Cyclohexanediol; Adipyl-CoA; 5-Carboxy-2-pentenoyl-CoA; (3S)-3-Hydroxyadipyl-CoA; [N-(6-Aminohexanoyl)]n; 6-Aminohexanoate cyclic oligomer

[Related pathways]
* Benzoate degradation
